Pathway: Valine, leucine and isoleucine degradation - Anaplasma phagocytophilum HZ2
KEGG pathway apy00280
Organism: Anaplasma phagocytophilum HZ2 (Prokaryotes > Bacteria > Alphaproteobacteria > Anaplasma)
The steps and any description are KEGG's general ones. This genome's genes are matched to them by orthology.
Class: Metabolism > Amino acid metabolism

## Reactions
  Enzyme N6-(dihydrolipoyl)lysine => Enzyme N6-(lipoyl)lysine. Enzyme N6-(dihydrolipoyl)lysine + NAD+ <=> Enzyme N6-(lipoyl)lysine + NADH + H+ (R07618, EC 1.8.1.4). Catalysed by dihydrolipoyl dehydrogenase: YYU_00320, YYU_01900, YYU_04910.
  Propanoyl-CoA => (S)-Methylmalonyl-CoA. ATP + Propanoyl-CoA + HCO3- <=> ADP + Orthophosphate + (S)-Methylmalonyl-CoA (R01859, EC 6.4.1.3). Catalysed by propionyl-CoA carboxylase alpha subunit: YYU_01745; propionyl-CoA carboxylase beta subunit: YYU_02025.
